One subsystem of output_orthofinder_from_IAI1 (PaulineGHG/aucomana), a genome-scale metabolic model of an organism or community that the file does not name: 8 reactions and 8 genes.

reaction | equation | compartment | EC | gene rule | PMID
ribonucleoside-diphosphate reductase 2 | CDP + a reduced thioredoxin -> dCDP + an oxidized thioredoxin + H2O | cytosol | - | (LF82_1515) or (LF82_1512) or (LF82_1514) or (LF82_1511) | -
multifunctional nucleoside diphosphate kinase and apyrimidinic endonuclease and 3'-phosphodiesterase | dCDP + ATP -> dCTP + ADP | cytosol | - | LF82_1474 | -
ribonucleoside-diphosphate reductase 2 | UDP + a reduced thioredoxin -> dUDP + an oxidized thioredoxin + H2O | cytosol | - | (LF82_1515) or (LF82_1512) or (LF82_1514) or (LF82_1511) | -
multifunctional nucleoside diphosphate kinase and apyrimidinic endonuclease and 3'-phosphodiesterase | dUDP + ATP -> dUTP + ADP | cytosol | - | LF82_1474 | -
deoxyuridinetriphosphatase | dUTP + H2O -> H+ + dUMP + diphosphate | cytosol | - | LF82_0534 | -
thymidylate synthetase | a 5,10-methylenetetrahydrofolate + dUMP -> dTMP + a 7,8-dihydrofolate | cytosol | - | LF82_2267 | -
thymidylate kinase | ATP + dTMP -> ADP + dTDP | cytosol | - | LF82_2273 | -
multifunctional nucleoside diphosphate kinase and apyrimidinic endonuclease and 3'-phosphodiesterase | dTDP + ATP -> dTTP + ADP | cytosol | - | LF82_1474 | -

Subsystem: pyrimidine deoxyribonucleotides de novo biosynthesis I